One subsystem of batch_ecHMR2 (SysBioChalmers/EnzymeConstrained_humanModels), a genome-scale metabolic model of Homo sapiens: 9 reactions and 6 genes.

1. HMR_2152
   acetyl-[ACP] + malonyl-[ACP] → [ACP] + acetoacetyl-[ACP] + CO2  (cytosol)
   Genes: OXSM or FASN

2. HMR_2155
   but-2-enoyl-[ACP] + H+ + NADPH → butyryl-[ACP] + NADP+  (cytosol)
   Genes: PECR or MECR or FASN

3. HMR_2156
   butyryl-[ACP] + malonyl-[ACP] → [ACP] + 3-oxohexanoyl-[ACP] + CO2  (cytosol)
   Genes: OXSM or FASN

4. HMR_2160
   hexanoyl-[ACP] + malonyl-[ACP] → [ACP] + 3-oxooctanoyl-[ACP] + CO2  (cytosol)
   Genes: OXSM or FASN

5. HMR_2164
   malonyl-[ACP] + octanoyl-[ACP] → [ACP] + 3-oxodecanoyl-[ACP] + CO2  (cytosol)
   Genes: OXSM or FASN

6. HMR_2168
   decanoyl-[ACP] + malonyl-[ACP] → [ACP] + 3-oxododecanoyl-[ACP] + CO2  (cytosol)
   Genes: OXSM or FASN

7. HMR_2173
   dodecanoyl-[ACP] + malonyl-[ACP] → [ACP] + 3-oxotetradecanoyl-[ACP] + CO2  (cytosol)
   Genes: OXSM or FASN

8. HMR_2178
   malonyl-[ACP] + tetradecanoyl-[ACP] → [ACP] + 3-oxohexadecanoyl-[ACP] + CO2  (cytosol)
   Genes: OXSM or FASN

9. HMR_4156
   acetyl-CoA + ATP + H+ + HCO3- → ADP + malonyl-CoA + Pi  (cytosol)
   Genes: ACACB or ENSG00000132142

Genes: OXSM, FASN, PECR, MECR, ACACB, ENSG00000132142

Subsystem: Fatty acid biosynthesis (even-chain)